Diaphorobacter-nitroreducens (paromita98/RECONSTRUCTION-OF-GENOME-SCALE-METABOLIC-MODEL): 3-chlorocatechol degradation II (ortho)
Organism: Diaphorobacter nitroreducens
24 reactions and 8 genes.

reaction | equation | compartment | EC | gene rule | PMID
rxn02970_c0: 2-Chloro-2,5-dihydro-5-oxofuran-2-acetate lyase (decyclizing) | 2-Chloro-5-oxo-2,5-dihydrofuran-2-acetate ⇌ H+ + 3-Chloro-cis,cis-muconate | cytosol | 5.5.1.7 | NZ_CP016278_1_3074505_3073387 | -
rxn06910_c0: rxn06910 | 3-Chloro-cis,cis-muconate ⇌ 4-Carboxymethylenebut-2-en-4-olide + Cl- | cytosol | 5.5.1.7 | NZ_CP016278_1_3074505_3073387 | -
rxn03693_c0: rxn03693 | trans-2-Chlorodienelactone + Cl- ⇌ 2,5-Dichloro-cis,cis-muconate | cytosol | 5.5.1.7 | NZ_CP016278_1_3074505_3073387 | -
rxn04649_c0: 2-chloro-2,5-dihydro-5-oxofuran-2-acetate lyase | 2,3,5-Trichloro-cis,cis-muconate ⇌ Cl- + 2,5-Dichloro-carboxymethylenebut-2-en-4-olide | cytosol | 5.5.1.7 | NZ_CP016278_1_3074505_3073387 | -
rxn07169_c0: 2-chloro-2,5-dihydro-5-oxofuran-2-acetate lyase (decyclizing) | 2-Chloro-cis,cis-muconate ⇌ Cl- + trans-4-Carboxymethylenebut-2-en-4-olide | cytosol | 5.5.1.7 | NZ_CP016278_1_3074505_3073387 | -
rxn15997_c0: 2,3,5-trichlorodienelactone lyase (decyclizing) | Tetrachloro-cis,cis-muconate ⇌ Cl- + 2,3,5-Trichlorodienelactone | cytosol | 5.5.1.7 | NZ_CP016278_1_3074505_3073387 | -
rxn16079_c0: chloromuconate cycloisomerase | 3,5-Dichloro-2-methylmuconolactone ⇌ H+ + Cl- + 3-Chloro-2-methyldienelactone | cytosol | 5.5.1.7 | NZ_CP016278_1_3074505_3073387 | -
rxn16083_c0: chloromuconate cycloisomerase | 3,5-Dichloro-2-methylmuconate ⇌ Cl- + 2-Chloro-5-methyl-cis-dienelactone | cytosol | 5.5.1.7 | NZ_CP016278_1_3074505_3073387 | -
rxn16084_c0: dienelactone hydrolase | H2O + 2-Chloro-5-methyl-cis-dienelactone → H+ + 2-Chloro-5-methylmaleylacetate | cytosol | 3.1.1.45 | NZ_CP016278_1_86704_87459 | -
rxn16082_c0: dienelactone hydrolase | H2O + 3-Chloro-2-methyldienelactone → H+ + 3-Chloro-2-methylmaleylacetate | cytosol | 3.1.1.45 | NZ_CP016278_1_86704_87459 | -
rxn15998_c0: 2,3,5-trichlorodienelactone lactonohydrolase | H2O + 2,3,5-Trichlorodienelactone → H+ + 2,3,5-Trichloromaleylacetate | cytosol | 3.1.1.45 | NZ_CP016278_1_86704_87459 | -
rxn04653_c0: 4-carboxymethylenebut-2-en-4-olide lactonohydrolase | H2O + trans-4-Carboxymethylenebut-2-en-4-olide → H+ + Maleylacetate | cytosol | 3.1.1.45 | NZ_CP016278_1_86704_87459 | -
rxn02141_c0: 3-oxoadipate:NAD+ oxidoreductase | H+ + NADH + Maleylacetate → NAD + 3-Oxoadipate | cytosol | 1.3.1.32 | NZ_CP016278_1_1146172_1147626 or NZ_CP016278_1_1242320_1243795 or NZ_CP016278_1_2094797_2096215 or NZ_CP016278_1_2209637_2208204 or NZ_CP016278_1_470053_468872 or NZ_CP016278_1_747386_745956 | -
rxn02142_c0: 3-oxoadipate:NADP+ oxidoreductase | H+ + NADPH + Maleylacetate → NADP + 3-Oxoadipate | cytosol | 1.3.1.32 | NZ_CP016278_1_1146172_1147626 or NZ_CP016278_1_1242320_1243795 or NZ_CP016278_1_2094797_2096215 or NZ_CP016278_1_2209637_2208204 or NZ_CP016278_1_470053_468872 or NZ_CP016278_1_747386_745956 | -
rxn07908_c0: 5-fluoromuconolactone lactonohydrolase | H2O + 5-Fluoromuconolactone ⇌ 2 H+ + Maleylacetate + F- | cytosol | 3.1.1.45 | NZ_CP016278_1_86704_87459 | -
rxn07909_c0: 4-fluoromuconolactone lactonohydrolase | H2O + 4-Fluoromuconolactone ⇌ 2 H+ + Maleylacetate + F- | cytosol | 3.1.1.45 | NZ_CP016278_1_86704_87459 | -
rxn04650_c0: 4-carboxymethylenebut-2-en-4-olide lactonohydrolase | H2O + 2,5-Dichloro-carboxymethylenebut-2-en-4-olide → H+ + 2,5-Dichloro-4-oxohex-2-enedioate | cytosol | 3.1.1.45 | NZ_CP016278_1_86704_87459 | -
rxn02747_c0: 4-Carboxymethylenebut-2-en-4-olide lactonohydrolase | H2O + 4-Carboxymethylenebut-2-en-4-olide → H+ + Maleylacetate | cytosol | 3.1.1.45 | NZ_CP016278_1_86704_87459 | -
rxn03612_c0: 4-Methylmuconolactone lyase (decyclizing) | 4-Methylmuconolactone ⇌ H+ + 3-Methyl-cis,cis-muconate | cytosol | 5.5.1.1 | NZ_CP016278_1_3074505_3073387 | -
rxn03800_c0: Protoanemonin lactonohydrolase | H2O + Protoanemonin → H+ + cis-Acetylacrylate | cytosol | 3.1.1.45 | NZ_CP016278_1_86704_87459 | -
rxn03801_c0: rxn03801 | H2O + cis-2-Chlorodienelactone → H+ + 2-Chloromaleylacetate | cytosol | 3.1.1.45 | NZ_CP016278_1_86704_87459 | -
rxn07907_c0: 5-fluoromuconolactone lyase (decyclizing) | H+ + 2-Fluoro-cis,cis-muconate → 5-Fluoromuconolactone | cytosol | 5.5.1.7 | NZ_CP016278_1_3074505_3073387 | -
rxn16077_c0: chloromuconate chloromuconate | H+ + 3,5-Dichloro-2-methylmuconate ⇌ 3,5-Dichloro-2-methylmuconolactone | cytosol | 5.5.1.7 | NZ_CP016278_1_3074505_3073387 | -
rxn16086_c0: maleylacetate reductase | H+ + NADH + 5-Methylmaleylacetate → NAD + 2-Methyl-3-oxoadipate | cytosol | 1.3.1.32 | NZ_CP016278_1_1146172_1147626 or NZ_CP016278_1_1242320_1243795 or NZ_CP016278_1_2094797_2096215 or NZ_CP016278_1_2209637_2208204 or NZ_CP016278_1_470053_468872 or NZ_CP016278_1_747386_745956 | -